A KEGG organism pathway
Organism: Mycolicibacterium wolinskyi str. Jessa 2025
The steps and any description are KEGG's general ones. This genome's genes are matched to them by orthology.
Only part of this genome's gene assignments is listed here.

## Reactions
* Sulfate => Adenylyl sulfate. ATP + Sulfate <=> Diphosphate + Adenylyl sulfate (R00529, EC 2.7.7.4). Catalysed by bifunctional enzyme CysN/CysC: cysN (ACOI2T_10200), cysC (ACOI2T_32795); sulfate adenylyltransferase subunit 2: cysD (ACOI2T_10195), cysD (ACOI2T_32790).
* Adenylyl sulfate => 3'-Phosphoadenylyl sulfate. ATP + Adenylyl sulfate <=> ADP + 3'-Phosphoadenylyl sulfate (R00509, EC 2.7.1.25). Catalysed by bifunctional enzyme CysN/CysC: cysN, cysC.

The pathway described above: Sulfur cycle - Mycolicibacterium wolinskyi str. Jessa 2025
KEGG pathway mwj01320
Class: Pathway map
